One subsystem of MEint2297 (celawson87/reverseEcology), a genome-scale metabolic model of an organism or community that the file does not name: 4 reactions and 5 genes.
The model file names no subsystems; reactions are grouped by the subsystem or pathway that their identifiers have in BiGG, VMH, KEGG or MetaCyc, so a group may be only a fragment of its pathway.

1. 2,4,6/3,5-Pentahydroxycyclohexanone hydro-lyase, EC 4.2.1.44
   2-Inosose => H2O + DKDI  (cytosol)
   Genes: MEint2297_CDS_2398

2. rxn12147, EC 3.7.1.-, 3.7.1.22
   H2O + DKDI => H+ + 5-Deoxy glucuronic acid  (cytosol)
   Genes: MEint2297_CDS_2258 or MEint2297_CDS_2004

3. rxn12146, EC 5.3.1.-
   5-Deoxy glucuronic acid <=> DKH  (cytosol)
   Genes: MEint2297_CDS_1508

4. 5-Dehydro-2-deoxy-D-glyconate-6-phosphate, EC 4.1.2.29
   DKHP <=> 3-Oxopropanoate + Glycerone-phosphate  (cytosol)
   Genes: MEint2297_CDS_1509

Subsystem: Inositol phosphate metabolism